One subsystem of AGORA2 Ruminococcaceae nov ERR1022452, a genome-scale metabolic model of Ruminococcaceae nov ERR1022452, version 2.01: 157 reactions and 13 genes (part 1 of 2).

1. 14-methyl-hexa-decanoyl-ACP[acyl-carrier-protein] transferase, EC 2.3.1.180
   14-methyl-hexa-decanoyl-ACP + CoA <-> acyl carrier protein + fa12coa,Anteiso-C17:0 CoA Anteisoheptadecanoyl-CoA  (cytosol)
   Genes: ERR1022452.contigs.RAST.CDS.2699

2. 2-methylbutanoyl-CoA[acyl-carrier-protein] transferase, EC 2.3.1.180
   2-methylbutanoyl-CoA(4-) + acyl carrier protein <-> 2-methylbutanoyl-ACP,2-methylbutyryl-ACP + CoA  (cytosol)
   Genes: ERR1022452.contigs.RAST.CDS.2699

3. 12-methyl-tetra-decanoyl-ACP[acyl-carrier-protein] transferase, EC 2.3.1.180
   12-methyl-tetra-decanoyl-ACP + CoA <-> acyl carrier protein + fa4coa,Anteiso-C15:0 CoA Anteisopentadecanoyl-CoA  (cytosol)
   Genes: ERR1022452.contigs.RAST.CDS.2699

4. 2-methylpropionyl-CoA[acyl-carrier-protein] transferase, EC 2.3.1.180
   acyl carrier protein + isobutyryl-CoA(4-) <-> 2-methylpropionyl-ACP,isobutyryl-ACP + CoA  (cytosol)
   Genes: ERR1022452.contigs.RAST.CDS.2699

5. 14-methyl-pentadecanoyl-ACP[acyl-carrier-protein] transferase, EC 2.3.1.180
   14-methyl-pentadecanoyl-ACP + CoA <-> acyl carrier protein + fa6coa,Iso-C16:0 CoA Isohexadecanoyl-CoA  (cytosol)
   Genes: ERR1022452.contigs.RAST.CDS.2699

6. 15-methyl-hexa-decanoyl-ACP[acyl-carrier-protein] transferase, EC 2.3.1.180
   15-methyl-hexa-decanoyl-ACP + CoA <-> acyl carrier protein + fa11coa, Iso-C17:0 CoA Isoheptadecanoyl-CoA  (cytosol)
   Genes: ERR1022452.contigs.RAST.CDS.2699

7. 13-methyl-tetra-decanoyl-ACP[acyl-carrier-protein] transferase, EC 2.3.1.180
   13-methyl-tetra-decanoyl-ACP + CoA <-> acyl carrier protein + fa3coa,Iso-C15:0 CoA Isopentadecanoyl-CoA  (cytosol)
   Genes: ERR1022452.contigs.RAST.CDS.2699

8. 12-methyl-tridecanoyl-ACP[acyl-carrier-protein] transferase, EC 2.3.1.180
   12-methyl-tridecanoyl-ACP + CoA <-> acyl carrier protein + fa1coa,Iso-C14:0 CoA Isotetradecanoyl-CoA  (cytosol)
   Genes: ERR1022452.contigs.RAST.CDS.2699

9. 3-methylbutanoyl-CoA[acyl-carrier-protein] transferase, EC 2.3.1.180
   acyl carrier protein + Isovaleryl-CoA <-> 3-methylbutanoyl-ACP,isovaleryl-ACP + CoA  (cytosol)
   Genes: ERR1022452.contigs.RAST.CDS.2699

10. hexadecanoyl-ACP[acyl-carrier-protein] transferase, EC 2.3.1.180
   CoA + Palmitoyl-ACP (n-C16:0ACP) <-> acyl carrier protein + Palmitoyl-CoA (n-C16:0CoA)  (cytosol)
   Genes: ERR1022452.contigs.RAST.CDS.2699

11. stearyl-ACP[acyl-carrier-protein] transferase, EC 2.3.1.180
   CoA + Octadecanoyl-ACP (n-C18:0ACP) <-> acyl carrier protein + Stearoyl-CoA (n-C18:0CoA)  (cytosol)
   Genes: ERR1022452.contigs.RAST.CDS.2699

12. tetradecanoyl-ACP[acyl-carrier-protein] transferase, EC 2.3.1.180
   CoA + Myristoyl-ACP (n-C14:0ACP) <-> acyl carrier protein + Tetradecanoyl-CoA (n-C14:0CoA)  (cytosol)
   Genes: ERR1022452.contigs.RAST.CDS.2699

13. myristoyl-1-acylglycerol-3-phosphate O-acyltransferase, EC 2.3.1.51
   1-tetradecanoyl-sn-glycerol 3-phosphate + Tetradecanoyl-CoA (n-C14:0CoA) -> CoA + 1,2-ditetradecanoyl-sn-glycerol 3-phosphate  (cytosol)
   Genes: ERR1022452.contigs.RAST.CDS.346

14. CDP-diacylglycerol synthetase (n-C14:0), EC 2.7.7.41
   CTP + H+ + 1,2-ditetradecanoyl-sn-glycerol 3-phosphate -> CDP-1,2-ditetradecanoylglycerol + Diphosphate  (cytosol)
   Genes: ERR1022452.contigs.RAST.CDS.2613

15. Phosphatidylglycerol synthase (n-C14:0), EC 2.7.8.5
   CDP-1,2-ditetradecanoylglycerol + Glycerol 3-phosphate -> CMP + H+ + Phosphatidylglycerophosphate (ditetradecanoyl, n-C14:0)  (cytosol)
   Genes: ERR1022452.contigs.RAST.CDS.659

16. phosphatidylglycerol phosphate phosphatase (n-C14:0), EC 3.1.3.27
   H2O + Phosphatidylglycerophosphate (ditetradecanoyl, n-C14:0) -> Phosphatidylglycerol (ditetradecanoyl, n-C14:0) + phosphate  (cytosol)
   Genes: ERR1022452.contigs.RAST.CDS.2522

17. myristoyl-cardiolipin synthase, EC 2.7.8.-
   2 Phosphatidylglycerol (ditetradecanoyl, n-C14:0) <-> cardiolipin (tetratetradecanoyl, n-C14:0) + Glycerol  (cytosol)
   Genes: ERR1022452.contigs.RAST.CDS.1119

18. palmitoyl-cardiolipin synthase, EC 2.7.8.-
   2 Phosphatidylglycerol (dihexadecanoyl, n-C16:0) <-> cardiolipin (tetrahexadecanoyl, n-C16:0) + Glycerol  (cytosol)
   Genes: ERR1022452.contigs.RAST.CDS.1119

19. stearoyl-cardiolipin synthase, EC 2.7.8.-
   2 Phosphatidylglycerol (dioctadecanoyl, n-C18:0) <-> cardiolipin (tetraoctadecanoyl, n-C18:0) + Glycerol  (cytosol)
   Genes: ERR1022452.contigs.RAST.CDS.1119

20. anteisopentadecanoyl-cardiolipin synthase, EC 2.7.8.-
   2 Phosphatidylglycerol (12-methyl-tetradecanoyl, anteiso-C15) <-> cardiolipin (12-methyl-tetradecanoyl, anteiso-C15) + Glycerol  (cytosol)
   Genes: ERR1022452.contigs.RAST.CDS.1119

21. anteisoheptadecanoyl-cardiolipin synthase, EC 2.7.8.-
   2 Phosphatidylglycerol (14-methyl-hexadecanoyl, anteiso-C17) <-> cardiolipin (14-methyl-hexadecanoyl, anteiso-C17) + Glycerol  (cytosol)
   Genes: ERR1022452.contigs.RAST.CDS.1119

22. isotetradecanoyl-cardiolipin synthase, EC 2.7.8.-
   2 Phosphatidylglycerol (12-methyltridecanoyl, iso-C14) <-> cardiolipin (12-methyl-tridecanoyl, iso-C14) + Glycerol  (cytosol)
   Genes: ERR1022452.contigs.RAST.CDS.1119

23. isopentadecanoyl-cardiolipin synthase, EC 2.7.8.-
   2 Phosphatidylglycerol (13-methyltetradecanoyl, iso-C15) <-> cardiolipin (13-methyl-tetradecanoyl, iso-C15) + Glycerol  (cytosol)
   Genes: ERR1022452.contigs.RAST.CDS.1119

24. isohexadecanoyl-cardiolipin synthase, EC 2.7.8.-
   2 Phosphatidylglycerol (14-methylpentadecanoyl, iso-C16) <-> cardiolipin (14-methyl-pentadecanoyl, iso-C16) + Glycerol  (cytosol)
   Genes: ERR1022452.contigs.RAST.CDS.1119

25. isoheptadecanoyl-cardiolipin synthase, EC 2.7.8.-
   2 Phosphatidylglycerol (15-methyl-hexadecanoyl, iso-C17) <-> cardiolipin (15-methyl-hexadecanoyl, iso-C17) + Glycerol  (cytosol)
   Genes: ERR1022452.contigs.RAST.CDS.1119

26. stearoyl-1-acylglycerol-3-phosphate O-acyltransferase, EC 2.3.1.51
   1-octadecanoyl-sn-glycerol 3-phosphate + Stearoyl-CoA (n-C18:0CoA) -> CoA + 1,2-dioctadecanoyl-sn-glycerol 3-phosphate  (cytosol)
   Genes: ERR1022452.contigs.RAST.CDS.346

27. CDP-diacylglycerol synthetase (n-C18:0), EC 2.7.7.41
   CTP + H+ + 1,2-dioctadecanoyl-sn-glycerol 3-phosphate -> CDP-1,2-dioctadecanoylglycerol + Diphosphate  (cytosol)
   Genes: ERR1022452.contigs.RAST.CDS.2613

28. Phosphatidylglycerol synthase (n-C18:0), EC 2.7.8.5
   CDP-1,2-dioctadecanoylglycerol + Glycerol 3-phosphate -> CMP + H+ + Phosphatidylglycerophosphate (dioctadecanoyl, n-C18:0)  (cytosol)
   Genes: ERR1022452.contigs.RAST.CDS.659

29. phosphatidylglycerol phosphate phosphatase (n-C18:0), EC 3.1.3.27
   H2O + Phosphatidylglycerophosphate (dioctadecanoyl, n-C18:0) -> Phosphatidylglycerol (dioctadecanoyl, n-C18:0) + phosphate  (cytosol)
   Genes: ERR1022452.contigs.RAST.CDS.2522

30. Phosphatidylserine syntase (n-C18:0), EC 2.7.8.8
   CDP-1,2-dioctadecanoylglycerol + L-serine -> CMP + H+ + phosphatidylserine (dioctadecanoyl, n-C18:0)  (cytosol)

31. Phosphatidylserine decarboxylase (n-C18:0), EC 4.1.1.65
   H+ + phosphatidylserine (dioctadecanoyl, n-C18:0) -> CO2 + phosphatidylethanolamine (dioctadecanoyl, n-C18:0)  (cytosol)

32. palmitoyl-1-acylglycerol-3-phosphate O-acyltransferase, EC 2.3.1.51
   1-hexadecanoyl-sn-glycerol 3-phosphate + Palmitoyl-CoA (n-C16:0CoA) -> CoA + 1,2-dihexadecanoyl-sn-glycerol 3-phosphate  (cytosol)
   Genes: ERR1022452.contigs.RAST.CDS.346

33. CDP-diacylglycerol synthetase (n-C16:0), EC 2.7.7.41
   CTP + H+ + 1,2-dihexadecanoyl-sn-glycerol 3-phosphate -> CDP-1,2-dihexadecanoylglycerol + Diphosphate  (cytosol)
   Genes: ERR1022452.contigs.RAST.CDS.2613

34. Phosphatidylglycerol synthase (n-C16:0), EC 2.7.8.5
   CDP-1,2-dihexadecanoylglycerol + Glycerol 3-phosphate -> CMP + H+ + Phosphatidylglycerophosphate (dihexadecanoyl, n-C16:0)  (cytosol)
   Genes: ERR1022452.contigs.RAST.CDS.659

35. phosphatidylglycerol phosphate phosphatase (n-C16:0), EC 3.1.3.27
   H2O + Phosphatidylglycerophosphate (dihexadecanoyl, n-C16:0) -> Phosphatidylglycerol (dihexadecanoyl, n-C16:0) + phosphate  (cytosol)
   Genes: ERR1022452.contigs.RAST.CDS.2522

36. isotetradecanoyl-1-acylglycerol-3-phosphate O-acyltransferase, EC 2.3.1.51
   1-isotetradecanoyl-sn-glycerol 3-phosphate (12-methyl-tridecanoyl, iso-C14) + fa1coa,Iso-C14:0 CoA Isotetradecanoyl-CoA -> CoA + H+ + 1,2-diisotetradecanoyl-sn-glycerol 3-phosphate (12-methyl-tridecanoyl, iso-C14)  (cytosol)
   Genes: ERR1022452.contigs.RAST.CDS.346

37. isotetradecanoyl-phosphatidate cytidylyltransferase, EC 2.7.7.41
   CTP + H+ + 1,2-diisotetradecanoyl-sn-glycerol 3-phosphate (12-methyl-tridecanoyl, iso-C14) -> CDP-1,2-diisotetradecanoylglycerol (12-methyl-tridecanoyl, iso-C14) + Diphosphate  (cytosol)
   Genes: ERR1022452.contigs.RAST.CDS.2613

38. isotetradecanoyl-CDPdiacylglycerolsn-glycerol-3-phosphate 3-phosphatidyltransferase, EC 2.7.8.5
   CDP-1,2-diisotetradecanoylglycerol (12-methyl-tridecanoyl, iso-C14) + Glycerol 3-phosphate -> CMP + H+ + Phosphatidylglycerophosphate (12-methyltridecanoyl, iso-C14)  (cytosol)
   Genes: ERR1022452.contigs.RAST.CDS.659

39. isotetradecanoyl-Phosphatidylglycerophosphate phosphohydrolase, EC 3.1.3.27
   H2O + Phosphatidylglycerophosphate (12-methyltridecanoyl, iso-C14) -> Phosphatidylglycerol (12-methyltridecanoyl, iso-C14) + phosphate  (cytosol)
   Genes: ERR1022452.contigs.RAST.CDS.2522

40. isotetradecanoyl-glycerol-3-phosphate O-acyltransferase, EC 2.3.1.15
   Glycerol 3-phosphate + H+ + fa1coa,Iso-C14:0 CoA Isotetradecanoyl-CoA -> 1-isotetradecanoyl-sn-glycerol 3-phosphate (12-methyl-tridecanoyl, iso-C14) + CoA  (cytosol)
   Genes: ERR1022452.contigs.RAST.CDS.1795 and ERR1022452.contigs.RAST.CDS.271

41. isopentadecanoyl-1-acylglycerol-3-phosphate O-acyltransferase, EC 2.3.1.51
   1-isopentadecanoyl-sn-glycerol 3-phosphate (13-methyl-tetradecanoyl, iso-C15) + fa3coa,Iso-C15:0 CoA Isopentadecanoyl-CoA -> CoA + H+ + 1,2-diisopentadecanoyl-sn-glycerol 3-phosphate (13-methyl-tetradecanoyl, iso-C15)  (cytosol)
   Genes: ERR1022452.contigs.RAST.CDS.346

42. isopentadecanoyl-phosphatidate cytidylyltransferase, EC 2.7.7.41
   CTP + H+ + 1,2-diisopentadecanoyl-sn-glycerol 3-phosphate (13-methyl-tetradecanoyl, iso-C15) -> CDP-1,2-diisopentadecanoylglycerol (13-methyl-tetradecanoyl, iso-C15) + Diphosphate  (cytosol)
   Genes: ERR1022452.contigs.RAST.CDS.2613

43. isopentadecanoyl-CDPdiacylglycerolsn-glycerol-3-phosphate 3-phosphatidyltransferase, EC 2.7.8.5
   CDP-1,2-diisopentadecanoylglycerol (13-methyl-tetradecanoyl, iso-C15) + Glycerol 3-phosphate -> CMP + H+ + Phosphatidylglycerophosphate (13-methyltetradecanoyl, iso-C15)  (cytosol)
   Genes: ERR1022452.contigs.RAST.CDS.659

44. isopentadecanoyl-Phosphatidylglycerophosphate phosphohydrolase, EC 3.1.3.27
   H2O + Phosphatidylglycerophosphate (13-methyltetradecanoyl, iso-C15) -> Phosphatidylglycerol (13-methyltetradecanoyl, iso-C15) + phosphate  (cytosol)
   Genes: ERR1022452.contigs.RAST.CDS.2522

45. isopentadecanoyl-glycerol-3-phosphate O-acyltransferase, EC 2.3.1.15
   Glycerol 3-phosphate + H+ + fa3coa,Iso-C15:0 CoA Isopentadecanoyl-CoA -> 1-isopentadecanoyl-sn-glycerol 3-phosphate (13-methyl-tetradecanoyl, iso-C15) + CoA  (cytosol)
   Genes: ERR1022452.contigs.RAST.CDS.271 and ERR1022452.contigs.RAST.CDS.1795

46. isoheptadecanoyl-1-acylglycerol-3-phosphate O-acyltransferase, EC 2.3.1.51
   1-isoheptadecanoyl-sn-glycerol 3-phosphate (15-methyl-hexadecanoyl, iso-C17) + fa11coa, Iso-C17:0 CoA Isoheptadecanoyl-CoA -> CoA + 1,2-diisoheptadecanoyl-sn-glycerol 3-phosphate (15-methyl-hexadecanoyl, iso-C17)  (cytosol)
   Genes: ERR1022452.contigs.RAST.CDS.346

47. isoheptadecanoyl-phosphatidate cytidylyltransferase, EC 2.7.7.41
   CTP + H+ + 1,2-diisoheptadecanoyl-sn-glycerol 3-phosphate (15-methyl-hexadecanoyl, iso-C17) -> CDP-1,2-diisoheptadecanoylglycerol (15-methyl-hexadecanoyl, iso-C17) + Diphosphate  (cytosol)
   Genes: ERR1022452.contigs.RAST.CDS.2613

48. isoheptadecanoyl-CDPdiacylglycerolsn-glycerol-3-phosphate 3-phosphatidyltransferase, EC 2.7.8.5
   CDP-1,2-diisoheptadecanoylglycerol (15-methyl-hexadecanoyl, iso-C17) + Glycerol 3-phosphate -> CMP + H+ + Phosphatidylglycerophosphate (15-methyl-hexadecanoyl, iso-C17)  (cytosol)
   Genes: ERR1022452.contigs.RAST.CDS.659

49. isoheptadecanoyl-Phosphatidylglycerophosphate phosphohydrolase, EC 3.1.3.27
   H2O + Phosphatidylglycerophosphate (15-methyl-hexadecanoyl, iso-C17) -> Phosphatidylglycerol (15-methyl-hexadecanoyl, iso-C17) + phosphate  (cytosol)
   Genes: ERR1022452.contigs.RAST.CDS.2522

50. isoheptadecanoyl-CDPdiacylglycerol-serine O-phosphatidyltransferase, EC 2.7.8.8
   CDP-1,2-diisoheptadecanoylglycerol (15-methyl-hexadecanoyl, iso-C17) + L-serine -> CMP + H+ + Phosphatidylserine (15-methyl-hexadecanoyl, iso-C17)  (cytosol)

51. isoheptadecanoyl-phosphatidylserine decarboxylase, EC 4.1.1.65
   H+ + Phosphatidylserine (15-methyl-hexadecanoyl, iso-C17) -> CO2 + Phosphatidylethanolamine (15-methyl-hexadecanoyl, iso-C17)  (cytosol)

52. isoheptadecanoyl-glycerol-3-phosphate O-acyltransferase, EC 2.3.1.15
   Glycerol 3-phosphate + fa11coa, Iso-C17:0 CoA Isoheptadecanoyl-CoA -> 1-isoheptadecanoyl-sn-glycerol 3-phosphate (15-methyl-hexadecanoyl, iso-C17) + CoA  (cytosol)
   Genes: ERR1022452.contigs.RAST.CDS.1795 and ERR1022452.contigs.RAST.CDS.271

53. isohexadecanoyl-1-acylglycerol-3-phosphate O-acyltransferase, EC 2.3.1.51
   1-isohexadecanoyl-sn-glycerol 3-phosphate (14-methyl-pentadecanoyl, iso-C16) + fa6coa,Iso-C16:0 CoA Isohexadecanoyl-CoA -> CoA + H+ + 1,2-diisohexadecanoyl-sn-glycerol 3-phosphate (14-methyl-pentadecanoyl, iso-C16)  (cytosol)
   Genes: ERR1022452.contigs.RAST.CDS.346

54. isohexadecanoyl-phosphatidate cytidylyltransferase, EC 2.7.7.41
   CTP + H+ + 1,2-diisohexadecanoyl-sn-glycerol 3-phosphate (14-methyl-pentadecanoyl, iso-C16) -> CDP-1,2-diisohexadecanoylglycerol (14-methyl-pentadecanoyl, iso-C16) + Diphosphate  (cytosol)
   Genes: ERR1022452.contigs.RAST.CDS.2613

55. isohexadecanoyl-CDPdiacylglycerolsn-glycerol-3-phosphate 3-phosphatidyltransferase, EC 2.7.8.5
   CDP-1,2-diisohexadecanoylglycerol (14-methyl-pentadecanoyl, iso-C16) + Glycerol 3-phosphate -> CMP + H+ + Phosphatidylglycerophosphate (14-methylpentadecanoyl, iso-C16)  (cytosol)
   Genes: ERR1022452.contigs.RAST.CDS.659

56. isohexadecanoyl-Phosphatidylglycerophosphate phosphohydrolase, EC 3.1.3.27
   H2O + Phosphatidylglycerophosphate (14-methylpentadecanoyl, iso-C16) -> Phosphatidylglycerol (14-methylpentadecanoyl, iso-C16) + phosphate  (cytosol)
   Genes: ERR1022452.contigs.RAST.CDS.2522

57. isohexadecanoyl-glycerol-3-phosphate O-acyltransferase, EC 2.3.1.15
   Glycerol 3-phosphate + H+ + fa6coa,Iso-C16:0 CoA Isohexadecanoyl-CoA -> 1-isohexadecanoyl-sn-glycerol 3-phosphate (14-methyl-pentadecanoyl, iso-C16) + CoA  (cytosol)
   Genes: ERR1022452.contigs.RAST.CDS.1795 and ERR1022452.contigs.RAST.CDS.271

58. anteisopentadecanoyl-1-acylglycerol-3-phosphate O-acyltransferase, EC 2.3.1.51
   1-anteisopentadecanoyl-sn-glycerol 3-phosphate (12-methyl-tetradecanoyl, anteiso-C15) + fa4coa,Anteiso-C15:0 CoA Anteisopentadecanoyl-CoA -> CoA + H+ + 1,2-dianteisopentadecanoyl-sn-glycerol 3-phosphate (12-methyl-tetradecanoyl, anteiso-C15)  (cytosol)
   Genes: ERR1022452.contigs.RAST.CDS.346

59. anteisopentadecanoyl-phosphatidate cytidylyltransferase, EC 2.7.7.41
   CTP + H+ + 1,2-dianteisopentadecanoyl-sn-glycerol 3-phosphate (12-methyl-tetradecanoyl, anteiso-C15) -> CDP-1,2-dianteisopentadecanoylglycerol (12-methyl-tetradecanoyl, anteiso-C15) + Diphosphate  (cytosol)
   Genes: ERR1022452.contigs.RAST.CDS.2613

60. anteisopentadecanoyl-CDPdiacylglycerolsn-glycerol-3-phosphate 3-phosphatidyltransferase, EC 2.7.8.5
   CDP-1,2-dianteisopentadecanoylglycerol (12-methyl-tetradecanoyl, anteiso-C15) + Glycerol 3-phosphate -> CMP + H+ + Phosphatidylglycerophosphate (12-methyl-tetradecanoyl, anteiso-C15)  (cytosol)
   Genes: ERR1022452.contigs.RAST.CDS.659

61. anteisopentadecanoyl-Phosphatidylglycerophosphate phosphohydrolase, EC 3.1.3.27
   H2O + Phosphatidylglycerophosphate (12-methyl-tetradecanoyl, anteiso-C15) -> Phosphatidylglycerol (12-methyl-tetradecanoyl, anteiso-C15) + phosphate  (cytosol)
   Genes: ERR1022452.contigs.RAST.CDS.2522

62. anteisopentadecanoyl-glycerol-3-phosphate O-acyltransferase, EC 2.3.1.15
   fa4coa,Anteiso-C15:0 CoA Anteisopentadecanoyl-CoA + Glycerol 3-phosphate + H+ -> 1-anteisopentadecanoyl-sn-glycerol 3-phosphate (12-methyl-tetradecanoyl, anteiso-C15) + CoA  (cytosol)
   Genes: ERR1022452.contigs.RAST.CDS.271 and ERR1022452.contigs.RAST.CDS.1795

63. anteisoheptadecanoyl-1-acylglycerol-3-phosphate O-acyltransferase, EC 2.3.1.51
   1-anteisoheptadecanoyl-sn-glycerol 3-phosphate (14-methyl-hexadecanoyl, anteiso-C17) + fa12coa,Anteiso-C17:0 CoA Anteisoheptadecanoyl-CoA -> CoA + 1,2-dianteisoheptadecanoyl-sn-glycerol 3-phosphate (14-methyl-hexadecanoyl, anteiso-C17)  (cytosol)
   Genes: ERR1022452.contigs.RAST.CDS.346

64. anteisoheptadecanoyl-phosphatidate cytidylyltransferase, EC 2.7.7.41
   CTP + H+ + 1,2-dianteisoheptadecanoyl-sn-glycerol 3-phosphate (14-methyl-hexadecanoyl, anteiso-C17) -> CDP-1,2-dianteisoheptadecanoylglycerol (14-methyl-hexadecanoyl, anteiso-C17) + Diphosphate  (cytosol)
   Genes: ERR1022452.contigs.RAST.CDS.2613

65. anteisoheptadecanoyl-CDPdiacylglycerolsn-glycerol-3-phosphate 3-phosphatidyltransferase, EC 2.7.8.5
   CDP-1,2-dianteisoheptadecanoylglycerol (14-methyl-hexadecanoyl, anteiso-C17) + Glycerol 3-phosphate -> CMP + H+ + Phosphatidylglycerophosphate (14-methyl-hexadecanoyl, anteiso-C17)  (cytosol)
   Genes: ERR1022452.contigs.RAST.CDS.659

66. anteisoheptadecanoyl-Phosphatidylglycerophosphate phosphohydrolase, EC 3.1.3.27
   H2O + Phosphatidylglycerophosphate (14-methyl-hexadecanoyl, anteiso-C17) -> Phosphatidylglycerol (14-methyl-hexadecanoyl, anteiso-C17) + phosphate  (cytosol)
   Genes: ERR1022452.contigs.RAST.CDS.2522

67. anteisoheptadecanoyl-CDPdiacylglycerol-serine O-phosphatidyltransferase, EC 2.7.8.8
   CDP-1,2-dianteisoheptadecanoylglycerol (14-methyl-hexadecanoyl, anteiso-C17) + L-serine -> CMP + H+ + Phosphatidylserine (14-methyl-hexadecanoyl, anteiso-C17)  (cytosol)

68. anteisoheptadecanoyl-phosphatidylserine decarboxylase, EC 4.1.1.65
   H+ + Phosphatidylserine (14-methyl-hexadecanoyl, anteiso-C17) -> CO2 + Phosphatidylethanolamine (14-methyl-hexadecanoyl, anteiso-C17)  (cytosol)

69. anteisoheptadecanoyl-glycerol-3-phosphate O-acyltransferase, EC 2.3.1.15
   fa12coa,Anteiso-C17:0 CoA Anteisoheptadecanoyl-CoA + Glycerol 3-phosphate -> 1-anteisoheptadecanoyl-sn-glycerol 3-phosphate (14-methyl-hexadecanoyl, anteiso-C17) + CoA  (cytosol)
   Genes: ERR1022452.contigs.RAST.CDS.271 and ERR1022452.contigs.RAST.CDS.1795

70. diacylglycerol kinase (n-C12:0), EC 2.7.1.107
   1,2-Diacyl-sn-glycerol (didodecanoyl, n-C12:0) + ATP -> ADP + H+ + 1,2-didodecanoyl-sn-glycerol 3-phosphate  (cytosol)
   Genes: ERR1022452.contigs.RAST.CDS.2050

71. CDP-diacylglycerol synthetase (n-C12:0), EC 2.7.7.41
   CTP + H+ + 1,2-didodecanoyl-sn-glycerol 3-phosphate -> CDP-1,2-didodecanoylglycerol + Diphosphate  (cytosol)
   Genes: ERR1022452.contigs.RAST.CDS.2613

72. Phosphatidylglycerol synthase (n-C12:0), EC 2.7.8.5
   CDP-1,2-didodecanoylglycerol + Glycerol 3-phosphate -> CMP + H+ + Phosphatidylglycerophosphate (didodecanoyl, n-C12:0)  (cytosol)
   Genes: ERR1022452.contigs.RAST.CDS.659

73. phosphatidylglycerol phosphate phosphatase (n-C14:0), EC 3.1.3.27
   H2O + Phosphatidylglycerophosphate (didodecanoyl, n-C12:0) -> Phosphatidylglycerol (didodecanoyl, n-C12:0) + phosphate  (cytosol)
   Genes: ERR1022452.contigs.RAST.CDS.2522

74. diacylglycerol kinase (n-C14:0), EC 2.7.1.107
   1,2-Diacyl-sn-glycerol (ditetradecanoyl, n-C14:0) + ATP -> ADP + H+ + 1,2-ditetradecanoyl-sn-glycerol 3-phosphate  (cytosol)
   Genes: ERR1022452.contigs.RAST.CDS.2050

75. diacylglycerol kinase (n-C14:1), EC 2.7.1.107
   1,2-Diacyl-sn-glycerol (ditetradec-7-enoyl, n-C14:1) + ATP -> ADP + H+ + 1,2-ditetradec-7-enoyl-sn-glycerol 3-phosphate  (cytosol)
   Genes: ERR1022452.contigs.RAST.CDS.2050

76. CDP-diacylglycerol synthetase (n-C14:1), EC 2.7.7.41
   CTP + H+ + 1,2-ditetradec-7-enoyl-sn-glycerol 3-phosphate -> CDP-1,2-ditetradec-7-enoylglycerol + Diphosphate  (cytosol)
   Genes: ERR1022452.contigs.RAST.CDS.2613

Subsystem: Glycerophospholipid metabolism